corn_fba (LucianaMartins26/DielModels): genome-scale metabolic model of Zea mays
File diel_maizeiEB5204_model.xml in the GitHub repository LucianaMartins26/DielModels.

The model has 3127 reactions, 2277 metabolites and 3499 genes. Metabolites by compartment: cytoplasm Day 926, cytoplasm Night 926, biomass Day 57, biomass Night 57, chloroplast Day 51, chloroplast Night 51, mitochondrion Day 35, mitochondrion Night 35, storage Pool 27, phloem Day 19, phloem Night 19, peroxisome Day 16, peroxisome Night 16, fixed_biomass Day 10, fixed_biomass Night 10, xylem Day 6, xylem Night 6, intercellular_air_space Day 2, intercellular_air_space Night 2, external Day 1, thylakoid_lumen Day 1, mitochondrial_intermembrane_space Day 1, mitochondrial_intermembrane_space Night 1, thylakoid_lumen Night 1, external Night 1.
The model file names no subsystems; reactions are grouped by the subsystem or pathway that their identifiers have in BiGG, VMH, KEGG or MetaCyc, so a group may be only a fragment of its pathway.

Subsystems (reactions, genes):
- Reactions with no subsystem: 2791, 3047
- Transport: 336, 393

Biomass reaction Biomass reaction: |L-1-phosphatidyl-inositols| [biomass] Day [biomass Day] + L-glutamine (GLN) [biomass] Day [biomass Day] + dihydrosphingosine (CPD-13612) [biomass] Day [biomass Day] + L-histidine (HIS) [biomass] Day [biomass Day] + Homogalacturonan-monomer-equivalent [biomass] Day [biomass Day] + L-tryptophan (TRP) [biomass] Day [biomass Day] + oleate (OLEATE-CPD) [biomass] Day [biomass Day] + L-1-PHOSPHATIDYL-ETHANOLAMINE [biomass] Day [biomass Day] + L-isoleucine (ILE) [biomass] Day [biomass Day] + L-lysine (LYS) [biomass] Day [biomass Day] + Xyloglucan-monomer-equivalent [biomass] Day [biomass Day] + SULFOQUINOVOSYLDIACYLGLYCEROL [biomass] Day [biomass Day] + L-proline (PRO) [biomass] Day [biomass Day] + RNA_base_equivalent [biomass] Day [biomass Day] + L-methionine (MET) [biomass] Day [biomass Day] + 0.97 nucleic_acids [fixed_biomass] Day [fixed_biomass Day] + 0.6 hemicellulose [fixed_biomass] Day [fixed_biomass Day] + 0.95 organic_acids [fixed_biomass] Day [fixed_biomass Day] + coniferyl alcohol (CONIFERYL-ALCOHOL) [biomass] Day [biomass Day] + 1-4-alpha-D-Glucan_monomer_equivalent_chloroplast [biomass] Day [biomass Day] + Xylogalacturonan-monomer-equivalent [biomass] Day [biomass Day] + L-phenylalanine (PHE) [biomass] Day [biomass Day] + octadecenedioate (OCTADEC-9-ENE-118-DIOIC-ACID) [biomass] Day [biomass Day] + |Galactosyl-galactosyl-diacyl-glycerols| [biomass] Day [biomass Day] + CELLULOSE_monomer_equivalent [biomass] Day [biomass Day] + L-ascorbate (ASCORBATE) [biomass] Day [biomass Day] + 1-4-beta-D-xylan-monomer-equivalent [biomass] Day [biomass Day] + chlorophyll b (CHLOROPHYLL-B) [biomass] Day [biomass Day] + 0.92 lignin [fixed_biomass] Day [fixed_biomass Day] + 0.77 nitrogenous [fixed_biomass] Day [fixed_biomass Day] + 0.975 fatty_acids [fixed_biomass] Day [fixed_biomass Day] + 0.435 carbohydrates [fixed_biomass] Day [fixed_biomass Day] + L-ASPARTATE [biomass] Day [biomass Day] + N-feruloyltyramine (CPD-440) [biomass] Day [biomass Day] + 1-3-beta-D-glucan-monomer-equivalent [biomass] Day [biomass Day] + 0.9 free_aa [fixed_biomass] Day [fixed_biomass Day] + 0.13 protein [fixed_biomass] Day [fixed_biomass Day] + 30 phosphate (|Pi|) Day [cytoplasm Day] + 30 ADP Day [cytoplasm Day] + 30 H+ (PROTON) Day [cytoplasm Day] + Glucomannan-monomer-equivalent [biomass] Day [biomass Day] + L-cysteine (CYS) [biomass] Day [biomass Day] + 4-coumaryl alcohol (COUMARYL-ALCOHOL) [biomass] Day [biomass Day] + amylopectin_monomer_equivalent_chloroplast [biomass] Day [biomass Day] + L-arginine (ARG) [biomass] Day [biomass Day] + L-serine (SER) [biomass] Day [biomass Day] + L-valine (VAL) [biomass] Day [biomass Day] + L-alanine (L-ALPHA-ALANINE) [biomass] Day [biomass Day] + L-leucine (LEU) [biomass] Day [biomass Day] + SUCROSE [biomass] Day [biomass Day] + L-tyrosine (TYR) [biomass] Day [biomass Day] + linoleate (LINOLEIC_ACID) [biomass] Day [biomass Day] + DNA_base_equivalent [biomass] Day [biomass Day] + 4-hydroxysphinganine (PHYTOSPINGOSINE) [biomass] Day [biomass Day] + L-1-PHOSPHATIDYL-GLYCEROL [biomass] Day [biomass Day] + L-glutamate (GLT) [biomass] Day [biomass Day] + L-threonine (THR) [biomass] Day [biomass Day] + Arabinoxylan-monomer-equivalent [biomass] Day [biomass Day] + PALMITATE [biomass] Day [biomass Day] + chlorophyll a (CHLOROPHYLL-A) [biomass] Day [biomass Day] + stearate (STEARIC_ACID) [biomass] Day [biomass Day] + alpha-linolenate (LINOLENIC_ACID) [biomass] Day [biomass Day] + Glucuronoxylan-monomer-equivalent [biomass] Day [biomass Day] + glycine (GLY) [biomass] Day [biomass Day] + sphinganine 1-phosphate (CPD-649) [biomass] Day [biomass Day] + SINAPYL-ALCOHOL [biomass] Day [biomass Day] + L-asparagine (ASN) [biomass] Day [biomass Day] + PHOSPHATIDYLCHOLINE [biomass] Day [biomass Day] + |D-Galactosyl-12-diacyl-glycerols| [biomass] Day [biomass Day] => |L-1-phosphatidyl-inositols| Day [cytoplasm Day] + L-glutamine (GLN) Day [cytoplasm Day] + dihydrosphingosine (CPD-13612) Day [cytoplasm Day] + 1.4495 L-histidine (HIS) Day [cytoplasm Day] + Homogalacturonan-monomer-equivalent Day [cytoplasm Day] + 1.27609 L-tryptophan (TRP) Day [cytoplasm Day] + 1.162 oleate (OLEATE-CPD) Day [cytoplasm Day] + L-1-PHOSPHATIDYL-ETHANOLAMINE Day [cytoplasm Day] + 1.889 L-isoleucine (ILE) Day [cytoplasm Day] + 1.38006 L-lysine (LYS) Day [cytoplasm Day] + Xyloglucan-monomer-equivalent Day [cytoplasm Day] + SULFOQUINOVOSYLDIACYLGLYCEROL Day [cytoplasm Day] + 2.245 L-proline (PRO) Day [cytoplasm Day] + RNA_base_equivalent Day [cytoplasm Day] + 1.496 L-methionine (MET) Day [cytoplasm Day] + 0.259 dTTP (TTP) Day [cytoplasm Day] + 0.259 CTP Day [cytoplasm Day] + 0.247 DGTP Day [cytoplasm Day] + 0.255 DATP Day [cytoplasm Day] + 0.239 GTP Day [cytoplasm Day] + 0.258 UTP Day [cytoplasm Day] + 30.247 ATP Day [cytoplasm Day] + 0.268 DCTP Day [cytoplasm Day] + 3.254 polysaccharide_glucose_unit Day [cytoplasm Day] + 0.425 polysaccharide_galacturonate_unit Day [cytoplasm Day] + 0.548 polysaccharide_arabinose_unit Day [cytoplasm Day] + 0.301 polysaccharide_mannose_unit Day [cytoplasm Day] + 1.248 polysaccharide_xylose_unit Day [cytoplasm Day] + 0.166 polysaccharide_glucuronate_unit Day [cytoplasm Day] + 0.144 polysaccharide_galactose_unit Day [cytoplasm Day] + 1.724 CIS-ACONITATE Day [cytoplasm Day] + 1.515 oxaloacetate (OXALACETIC_ACID) Day [cytoplasm Day] + 0.556 OXALATE Day [cytoplasm Day] + 0.676 glyoxylate (GLYOX) Day [cytoplasm Day] + 1.562 citrate (CIT) Day [cytoplasm Day] + 0.746 (S)-malate (MAL) Day [cytoplasm Day] + 2.851 coniferyl alcohol (CONIFERYL-ALCOHOL) Day [cytoplasm Day] + 1-4-alpha-D-Glucan_monomer_equivalent [chloroplast] Day [chloroplast Day] + Xylogalacturonan-monomer-equivalent Day [cytoplasm Day] + 1.651 L-phenylalanine (PHE) Day [cytoplasm Day] + octadecenedioate (OCTADEC-9-ENE-118-DIOIC-ACID) Day [cytoplasm Day] + |Galactosyl-galactosyl-diacyl-glycerols| Day [cytoplasm Day] + 3.22 CELLULOSE_monomer_equivalent Day [cytoplasm Day] + L-ascorbate (ASCORBATE) Day [cytoplasm Day] + 1-4-beta-D-xylan-monomer-equivalent Day [cytoplasm Day] + chlorophyll b (CHLOROPHYLL-B) Day [cytoplasm Day] + 3.221 4-coumaryl alcohol (COUMARYL-ALCOHOL) Day [cytoplasm Day] + 2.587 SINAPYL-ALCOHOL Day [cytoplasm Day] + 1.832 L-ASPARTATE Day [cytoplasm Day] + N-feruloyltyramine (CPD-440) Day [cytoplasm Day] + 1-3-beta-D-glucan-monomer-equivalent Day [cytoplasm Day] + 0.056 beta-D-galactose (GALACTOSE) Day [cytoplasm Day] + 0.278 beta-D-glucose (GLC) Day [cytoplasm Day] + 0.067 RIBOSE Day [cytoplasm Day] + 1.146 SUCROSE Day [cytoplasm Day] + 0.111 FRU Day [cytoplasm Day] + 0.039 D-mannose 6-phosphate (MANNOSE-6P) Day [cytoplasm Day] + 30 H2O (WATER) Day [cytoplasm Day] + Glucomannan-monomer-equivalent Day [cytoplasm Day] + 1.2623 L-cysteine (CYS) Day [cytoplasm Day] + amylopectin_monomer_equivalent [chloroplast] Day [chloroplast Day] + 1.4149 L-arginine (ARG) Day [cytoplasm Day] + 2.141 L-serine (SER) Day [cytoplasm Day] + 1.725 L-valine (VAL) Day [cytoplasm Day] + 2.774 L-alanine (L-ALPHA-ALANINE) Day [cytoplasm Day] + 2.934 L-leucine (LEU) Day [cytoplasm Day] + 1.551 L-tyrosine (TYR) Day [cytoplasm Day] + 1.485 linoleate (LINOLEIC_ACID) Day [cytoplasm Day] + DNA_base_equivalent Day [cytoplasm Day] + 4-hydroxysphinganine (PHYTOSPINGOSINE) Day [cytoplasm Day] + L-1-PHOSPHATIDYL-GLYCEROL Day [cytoplasm Day] + 2.908 L-glutamate (GLT) Day [cytoplasm Day] + 1.642 L-threonine (THR) Day [cytoplasm Day] + Arabinoxylan-monomer-equivalent Day [cytoplasm Day] + 1.382 PALMITATE Day [cytoplasm Day] + chlorophyll a (CHLOROPHYLL-A) Day [cytoplasm Day] + 1.04 stearate (STEARIC_ACID) Day [cytoplasm Day] + 3.372 alpha-linolenate (LINOLENIC_ACID) Day [cytoplasm Day] + Glucuronoxylan-monomer-equivalent Day [cytoplasm Day] + 1.7845 glycine (GLY) Day [cytoplasm Day] + sphinganine 1-phosphate (CPD-649) Day [cytoplasm Day] + L-asparagine (ASN) Day [cytoplasm Day] + 0.206 palmitoleate (CPD-9245) Day [cytoplasm Day] + PHOSPHATIDYLCHOLINE Day [cytoplasm Day] + |D-Galactosyl-12-diacyl-glycerols| Day [cytoplasm Day]

Biomass reaction Biomass reaction: |L-1-phosphatidyl-inositols| [biomass] Night [biomass Night] + L-glutamine (GLN) [biomass] Night [biomass Night] + dihydrosphingosine (CPD-13612) [biomass] Night [biomass Night] + L-histidine (HIS) [biomass] Night [biomass Night] + Homogalacturonan-monomer-equivalent [biomass] Night [biomass Night] + L-tryptophan (TRP) [biomass] Night [biomass Night] + oleate (OLEATE-CPD) [biomass] Night [biomass Night] + L-1-PHOSPHATIDYL-ETHANOLAMINE [biomass] Night [biomass Night] + L-isoleucine (ILE) [biomass] Night [biomass Night] + L-lysine (LYS) [biomass] Night [biomass Night] + Xyloglucan-monomer-equivalent [biomass] Night [biomass Night] + SULFOQUINOVOSYLDIACYLGLYCEROL [biomass] Night [biomass Night] + L-proline (PRO) [biomass] Night [biomass Night] + RNA_base_equivalent [biomass] Night [biomass Night] + L-methionine (MET) [biomass] Night [biomass Night] + 0.97 nucleic_acids [fixed_biomass] Night [fixed_biomass Night] + 0.6 hemicellulose [fixed_biomass] Night [fixed_biomass Night] + 0.95 organic_acids [fixed_biomass] Night [fixed_biomass Night] + coniferyl alcohol (CONIFERYL-ALCOHOL) [biomass] Night [biomass Night] + 1-4-alpha-D-Glucan_monomer_equivalent_chloroplast [biomass] Night [biomass Night] + Xylogalacturonan-monomer-equivalent [biomass] Night [biomass Night] + L-phenylalanine (PHE) [biomass] Night [biomass Night] + octadecenedioate (OCTADEC-9-ENE-118-DIOIC-ACID) [biomass] Night [biomass Night] + |Galactosyl-galactosyl-diacyl-glycerols| [biomass] Night [biomass Night] + CELLULOSE_monomer_equivalent [biomass] Night [biomass Night] + L-ascorbate (ASCORBATE) [biomass] Night [biomass Night] + 1-4-beta-D-xylan-monomer-equivalent [biomass] Night [biomass Night] + chlorophyll b (CHLOROPHYLL-B) [biomass] Night [biomass Night] + 0.92 lignin [fixed_biomass] Night [fixed_biomass Night] + 0.77 nitrogenous [fixed_biomass] Night [fixed_biomass Night] + 0.975 fatty_acids [fixed_biomass] Night [fixed_biomass Night] + 0.435 carbohydrates [fixed_biomass] Night [fixed_biomass Night] + L-ASPARTATE [biomass] Night [biomass Night] + N-feruloyltyramine (CPD-440) [biomass] Night [biomass Night] + 1-3-beta-D-glucan-monomer-equivalent [biomass] Night [biomass Night] + 0.9 free_aa [fixed_biomass] Night [fixed_biomass Night] + 0.13 protein [fixed_biomass] Night [fixed_biomass Night] + 30 phosphate (|Pi|) Night [cytoplasm Night] + 30 ADP Night [cytoplasm Night] + 30 H+ (PROTON) Night [cytoplasm Night] + Glucomannan-monomer-equivalent [biomass] Night [biomass Night] + L-cysteine (CYS) [biomass] Night [biomass Night] + 4-coumaryl alcohol (COUMARYL-ALCOHOL) [biomass] Night [biomass Night] + amylopectin_monomer_equivalent_chloroplast [biomass] Night [biomass Night] + L-arginine (ARG) [biomass] Night [biomass Night] + L-serine (SER) [biomass] Night [biomass Night] + L-valine (VAL) [biomass] Night [biomass Night] + L-alanine (L-ALPHA-ALANINE) [biomass] Night [biomass Night] + L-leucine (LEU) [biomass] Night [biomass Night] + SUCROSE [biomass] Night [biomass Night] + L-tyrosine (TYR) [biomass] Night [biomass Night] + linoleate (LINOLEIC_ACID) [biomass] Night [biomass Night] + DNA_base_equivalent [biomass] Night [biomass Night] + 4-hydroxysphinganine (PHYTOSPINGOSINE) [biomass] Night [biomass Night] + L-1-PHOSPHATIDYL-GLYCEROL [biomass] Night [biomass Night] + L-glutamate (GLT) [biomass] Night [biomass Night] + L-threonine (THR) [biomass] Night [biomass Night] + Arabinoxylan-monomer-equivalent [biomass] Night [biomass Night] + PALMITATE [biomass] Night [biomass Night] + chlorophyll a (CHLOROPHYLL-A) [biomass] Night [biomass Night] + stearate (STEARIC_ACID) [biomass] Night [biomass Night] + alpha-linolenate (LINOLENIC_ACID) [biomass] Night [biomass Night] + Glucuronoxylan-monomer-equivalent [biomass] Night [biomass Night] + glycine (GLY) [biomass] Night [biomass Night] + sphinganine 1-phosphate (CPD-649) [biomass] Night [biomass Night] + SINAPYL-ALCOHOL [biomass] Night [biomass Night] + L-asparagine (ASN) [biomass] Night [biomass Night] + PHOSPHATIDYLCHOLINE [biomass] Night [biomass Night] + |D-Galactosyl-12-diacyl-glycerols| [biomass] Night [biomass Night] => |L-1-phosphatidyl-inositols| Night [cytoplasm Night] + L-glutamine (GLN) Night [cytoplasm Night] + dihydrosphingosine (CPD-13612) Night [cytoplasm Night] + 1.4495 L-histidine (HIS) Night [cytoplasm Night] + Homogalacturonan-monomer-equivalent Night [cytoplasm Night] + 1.27609 L-tryptophan (TRP) Night [cytoplasm Night] + 1.162 oleate (OLEATE-CPD) Night [cytoplasm Night] + L-1-PHOSPHATIDYL-ETHANOLAMINE Night [cytoplasm Night] + 1.889 L-isoleucine (ILE) Night [cytoplasm Night] + 1.38006 L-lysine (LYS) Night [cytoplasm Night] + Xyloglucan-monomer-equivalent Night [cytoplasm Night] + SULFOQUINOVOSYLDIACYLGLYCEROL Night [cytoplasm Night] + 2.245 L-proline (PRO) Night [cytoplasm Night] + RNA_base_equivalent Night [cytoplasm Night] + 1.496 L-methionine (MET) Night [cytoplasm Night] + 0.259 dTTP (TTP) Night [cytoplasm Night] + 0.259 CTP Night [cytoplasm Night] + 0.247 DGTP Night [cytoplasm Night] + 0.255 DATP Night [cytoplasm Night] + 0.239 GTP Night [cytoplasm Night] + 0.258 UTP Night [cytoplasm Night] + 30.247 ATP Night [cytoplasm Night] + 0.268 DCTP Night [cytoplasm Night] + 3.254 polysaccharide_glucose_unit Night [cytoplasm Night] + 0.425 polysaccharide_galacturonate_unit Night [cytoplasm Night] + 0.548 polysaccharide_arabinose_unit Night [cytoplasm Night] + 0.301 polysaccharide_mannose_unit Night [cytoplasm Night] + 1.248 polysaccharide_xylose_unit Night [cytoplasm Night] + 0.166 polysaccharide_glucuronate_unit Night [cytoplasm Night] + 0.144 polysaccharide_galactose_unit Night [cytoplasm Night] + 1.724 CIS-ACONITATE Night [cytoplasm Night] + 1.515 oxaloacetate (OXALACETIC_ACID) Night [cytoplasm Night] + 0.556 OXALATE Night [cytoplasm Night] + 0.676 glyoxylate (GLYOX) Night [cytoplasm Night] + 1.562 citrate (CIT) Night [cytoplasm Night] + 0.746 (S)-malate (MAL) Night [cytoplasm Night] + 2.851 coniferyl alcohol (CONIFERYL-ALCOHOL) Night [cytoplasm Night] + 1-4-alpha-D-Glucan_monomer_equivalent [chloroplast] Night [chloroplast Night] + Xylogalacturonan-monomer-equivalent Night [cytoplasm Night] + 1.651 L-phenylalanine (PHE) Night [cytoplasm Night] + octadecenedioate (OCTADEC-9-ENE-118-DIOIC-ACID) Night [cytoplasm Night] + |Galactosyl-galactosyl-diacyl-glycerols| Night [cytoplasm Night] + 3.22 CELLULOSE_monomer_equivalent Night [cytoplasm Night] + L-ascorbate (ASCORBATE) Night [cytoplasm Night] + 1-4-beta-D-xylan-monomer-equivalent Night [cytoplasm Night] + chlorophyll b (CHLOROPHYLL-B) Night [cytoplasm Night] + 3.221 4-coumaryl alcohol (COUMARYL-ALCOHOL) Night [cytoplasm Night] + 2.587 SINAPYL-ALCOHOL Night [cytoplasm Night] + 1.832 L-ASPARTATE Night [cytoplasm Night] + N-feruloyltyramine (CPD-440) Night [cytoplasm Night] + 1-3-beta-D-glucan-monomer-equivalent Night [cytoplasm Night] + 0.056 beta-D-galactose (GALACTOSE) Night [cytoplasm Night] + 0.278 beta-D-glucose (GLC) Night [cytoplasm Night] + 0.067 RIBOSE Night [cytoplasm Night] + 1.146 SUCROSE Night [cytoplasm Night] + 0.111 FRU Night [cytoplasm Night] + 0.039 D-mannose 6-phosphate (MANNOSE-6P) Night [cytoplasm Night] + 30 H2O (WATER) Night [cytoplasm Night] + Glucomannan-monomer-equivalent Night [cytoplasm Night] + 1.2623 L-cysteine (CYS) Night [cytoplasm Night] + amylopectin_monomer_equivalent [chloroplast] Night [chloroplast Night] + 1.4149 L-arginine (ARG) Night [cytoplasm Night] + 2.141 L-serine (SER) Night [cytoplasm Night] + 1.725 L-valine (VAL) Night [cytoplasm Night] + 2.774 L-alanine (L-ALPHA-ALANINE) Night [cytoplasm Night] + 2.934 L-leucine (LEU) Night [cytoplasm Night] + 1.551 L-tyrosine (TYR) Night [cytoplasm Night] + 1.485 linoleate (LINOLEIC_ACID) Night [cytoplasm Night] + DNA_base_equivalent Night [cytoplasm Night] + 4-hydroxysphinganine (PHYTOSPINGOSINE) Night [cytoplasm Night] + L-1-PHOSPHATIDYL-GLYCEROL Night [cytoplasm Night] + 2.908 L-glutamate (GLT) Night [cytoplasm Night] + 1.642 L-threonine (THR) Night [cytoplasm Night] + Arabinoxylan-monomer-equivalent Night [cytoplasm Night] + 1.382 PALMITATE Night [cytoplasm Night] + chlorophyll a (CHLOROPHYLL-A) Night [cytoplasm Night] + 1.04 stearate (STEARIC_ACID) Night [cytoplasm Night] + 3.372 alpha-linolenate (LINOLENIC_ACID) Night [cytoplasm Night] + Glucuronoxylan-monomer-equivalent Night [cytoplasm Night] + 1.7845 glycine (GLY) Night [cytoplasm Night] + sphinganine 1-phosphate (CPD-649) Night [cytoplasm Night] + L-asparagine (ASN) Night [cytoplasm Night] + 0.206 palmitoleate (CPD-9245) Night [cytoplasm Night] + PHOSPHATIDYLCHOLINE Night [cytoplasm Night] + |D-Galactosyl-12-diacyl-glycerols| Night [cytoplasm Night]